L-arginine biosynthesis III (via N-acetyl-L-citrulline) in an organism or community that the file does not name
Subsystem of core_model_RS (Subasree514/Flux_Simulations), a genome-scale metabolic model of an organism or community that the file does not name. It holds 5 reactions.

- ACETYL-GLU + ATP => ADP + N-ACETYL-GLUTAMYL-P in the plastid. ACETYLGLUTKIN-RXN:Acetylglutamate kinase (EC 2.7.2.8), no gene assigned.
- NADPH + N-ACETYL-GLUTAMYL-P + H+ => N-acetyl-L-glutamate 5-semialdehyde + NADP + Pi in the plastid. N-ACETYLGLUTPREDUCT-RXN:N-acetyl-γ-glutamyl-phosphate reductase (EC 1.2.1.38), no gene assigned.
- N-acetyl-L-glutamate 5-semialdehyde + L-Glutamate => 2-KETOGLUTARATE + N-ALPHA-ACETYLORNITHINE in the plastid. ACETYLORNTRANSAM-RXN:Acetylornithine aminotransferase (EC 2.6.1.11), no gene assigned.
- ATP + L-ASPARTATE + L-CITRULLINE => AMP + L-ARGININO-SUCCINATE + PPi + H+ in the plastid. ARGSUCCINSYN-RXN:argininosuccinate synthetase (EC 6.3.4.5), no gene assigned.
- L-ARGININO-SUCCINATE => L-Arginine + Fumarate in the plastid. ARGSUCCINLYA-RXN:Argininosuccinate lyase (EC 4.3.2.1), no gene assigned.